Phenylalanine metabolism in Helicobacter pylori HLJHP256
Subsystem of AGORA2 Helicobacter pylori HLJHP256, a genome-scale metabolic model of Helicobacter pylori HLJHP256, version 2.01. It holds 10 reactions and 12 genes.
Reactions are grouped by the subsystem they have in other AGORA2 strains.

1. 3-deoxy-D-arabino-heptulosonate 7-phosphate synthetase (DDPA), EC 4.1.2.15
   D-Erythrose 4-phosphate + H2O + Phosphoenolpyruvate -> 2-Dehydro-3-deoxy-D-arabino-heptonate 7-phosphate + phosphate  (cytoplasm)
   Genes: unknown gene and B441_RS0102885 and unknown gene

2. 3-dehydroquinate synthase (DHQS), EC 4.2.3.4
   2-Dehydro-3-deoxy-D-arabino-heptonate 7-phosphate -> 3-Dehydroquinate + phosphate  (cytoplasm)
   Genes: B441_RS0102130 or WP_017281398.1

3. 3-dehydroquinate dehydratase, irreversible (DHQTi), EC 4.2.1.10
   3-Dehydroquinate -> 3-Dehydroshikimate + H2O  (cytoplasm)
   Genes: B441_RS0101465 or aroQ

4. shikimate dehydrogenase (SHK3Dr), EC 1.1.1.25
   3-Dehydroshikimate + H+ + NADPH <-> NADP+ + Shikimate  (cytoplasm)
   Genes: B441_RS0105285 or WP_017281844.1

5. shikimate kinase (SHKK), EC 2.7.1.71
   ATP + Shikimate -> ADP + H+ + Shikimate 5-phosphate  (cytoplasm)
   Genes: 1214221.3.516_1.peg

6. 3-phosphoshikimate 1-carboxyvinyltransferase (PSCVT), EC 2.5.1.19
   Phosphoenolpyruvate + Shikimate 5-phosphate <-> 5-O-(1-Carboxyvinyl)-3-phosphoshikimate + phosphate  (cytoplasm)
   Genes: 1214221.3.1229.peg

7. chorismate synthase (CHORS), EC 4.2.3.5
   5-O-(1-Carboxyvinyl)-3-phosphoshikimate -> chorismate + phosphate  (cytoplasm)
   Genes: 1214221.3.26_9.peg

8. chorismate mutase (CHORM), EC 5.4.99.5
   chorismate -> Prephenate  (cytoplasm)
   Genes: 1214221.3.19_10_21.peg or 1214221.3.387_10.peg

9. L-arogenate:2-oxoglutarate aminotransferase (LARGNAT), EC 2.6.1.57
   L-Arogenate + Oxaloacetate <-> L-aspartate + Prephenate  (cytoplasm)
   Genes: 1214221.3.19_10_21.peg

10. Phenylalanine Transaminase (PHETA1), EC 2.6.1.1, 2.6.1.42, 2.6.1.5, 2.6.1.57, 2.6.1.58, 2.6.1.9
   2-Oxoglutarate + L-phenylalanine <-> L-glutamate + keto-phenylpyruvate  (cytoplasm)
   Genes: 1214221.3.19_10_21.peg

Genes: 1214221.3.19_10_21.peg, 1214221.3.387_10.peg, 1214221.3.26_9.peg, B441_RS0102885, B441_RS0102130, WP_017281398.1, B441_RS0101465, aroQ, 1214221.3.1229.peg, B441_RS0105285, WP_017281844.1, 1214221.3.516_1.peg